Phenylalanine metabolism in Eubacterium ramulus ATCC 29099
Subsystem of Eubacterium_ramulus_ATCC_29099_SEED_model (Waschina/gapseqEval), a genome-scale metabolic model of Eubacterium ramulus ATCC 29099. It holds 4 reactions and 4 genes.
The model file names no subsystems; reactions are grouped by the subsystem or pathway that their identifiers have in BiGG, VMH, KEGG or MetaCyc, so a group may be only a fragment of its pathway.

- H2O + 2-Hydroxy-6-oxonona-2,4-diene-1,9-dioate => Succinate + H+ + Oxopent-4-enoate in the cytosol_0. 2 Hydroxy 6 oxonona 2 4 diene 1 9 dioate succinylhydrolase (EC 3.7.1.-, 3.7.1.14), encoded by fig|1256908.6.peg.780.
- H2O + 2-Hydroxy-6-ketononatrienedioate => H+ + Fumarate + Oxopent-4-enoate in the cytosol_0. 2-hydroxy-6-ketononotrienedioate hydrolase (EC 3.7.1.-, 3.7.1.14), encoded by fig|1256908.6.peg.780.
- Pyruvate + Acetaldehyde <=> 4-Hydroxy-2-oxovalerate in the cytosol_0. 4 hydroxy 2 oxopentanoate pyruvate lyase acetaldehyde forming (EC 4.1.3.39), encoded by fig|1256908.6.peg.1171 or fig|1256908.6.peg.1171.
- 2-Oxoglutarate + L-Phenylalanine <=> L-Glutamate + Phenylpyruvate in the cytosol_0. L-Phenylalanine:2-oxoglutarate aminotransferase (EC 2.6.1.1, 2.6.1.5, 2.6.1.57), encoded by fig|1256908.6.peg.1936 or (fig|1256908.6.peg.3521 and unknown gene).

Genes: fig|1256908.6.peg.780, fig|1256908.6.peg.1171, fig|1256908.6.peg.1936, fig|1256908.6.peg.3521